Fatty acid metabolism in Homo sapiens
Subsystem of Generic genome-scale metabolic model of Homo sapiens (QuantitativeBiology/ai-hackathon-humangem), a genome-scale metabolic model of Homo sapiens. It holds 44 reactions and 10 genes.

- H+ + mead acid + NADPH + O2 → H2O + NADP+ + 19-hydroxy-(5Z,8Z,11Z)-eicosatrienoate in the endoplasmic reticulum. mead acid (omega-1)-hydroxylase (EC 1.14.14.1), encoded by CYP2E1. PMID 18577768.
- EPA + H+ + NADPH + O2 → H2O + NADP+ + 19-hydroxy-(5Z,8Z,11Z,14Z,17Z)-eicosapentaenoate in the endoplasmic reticulum. eicosapentaenoate (omega-1)-hydroxylase (EC 1.14.14.1), encoded by CYP2E1. PMID 18577768.
- DHA + H+ + NADPH + O2 → H2O + NADP+ + 21-hydroxy-(4Z,7Z,10Z,13Z,16Z,19Z)-docosahexaenoate in the endoplasmic reticulum. docosahexaenoate (omega-1)-hydroxylase (EC 1.14.14.1), encoded by CYP2E1. PMID 18577768.
- H+ + lauric acid + NADPH + O2 → H2O + NADP+ + 11-hydroxydodecanoate in the endoplasmic reticulum. laurate (omega-1)-hydroxylase (EC 1.14.14.1), encoded by CYP2E1. PMID 10553002.
- H2O + hexadecenal + NAD+ → 2 H+ + NADH + (E)-hexadec-2-enoate in the endoplasmic reticulum. MAR20046 (EC 1.2.1.3), encoded by ALDH3A2.
- H2O + hexadecenal + NAD+ → 2 H+ + NADH + (E)-hexadec-2-enoate in the cytosol. MAR20047 (EC 1.2.1.3), encoded by ALDH3A2.
- 2 H+ + NADH + palmitate → H2O + hexadecanal + NAD+ in the endoplasmic reticulum. MAR20048 (EC 1.2.1.48), encoded by ALDH3A2.
- H2O + NAD+ + 22-oxodocosanoate → 2 H+ + NADH + docosanedioic acid in the endoplasmic reticulum. MAR20049 (EC 1.2.1.-), encoded by ALDH3A2.
- H2O + NAD+ + 22-oxodocosanoate → 2 H+ + NADH + docosanedioic acid in the cytosol. MAR20050 (EC 1.2.1.-), encoded by ALDH3A2.
- 2(S)-pristanal + H2O + NAD+ → 2 H+ + NADH + (2S)-pristanic acid in the endoplasmic reticulum. MAR20051 (EC 1.2.1.-), encoded by ALDH3A2.
- H2O + NAD+ + octadecanal → 2 H+ + NADH + stearate in the endoplasmic reticulum. MAR20053 (EC 1.2.1.48), encoded by ALDH3A2.
- H2O + NAD+ + octadecanal → 2 H+ + NADH + stearate in the cytosol. MAR20054 (EC 1.2.1.48), encoded by ALDH3A2.
- 2 H+ + lauric acid + NADH → H2O + NAD+ + dodecanal in the endoplasmic reticulum. MAR20055 (EC 1.2.1.3, 1.2.1.48, 1.2.1.5), encoded by ALDH3A2.
- H2O + NAD+ + decanal → decanoic acid + 2 H+ + NADH in the endoplasmic reticulum. MAR20057 (EC 1.2.1.3, 1.2.1.48, 1.2.1.5), encoded by ALDH3A2.
- H2O + NAD+ + decanal → decanoic acid + 2 H+ + NADH in the cytosol. MAR20058 (EC 1.2.1.3, 1.2.1.48, 1.2.1.5), encoded by ALDH3A2.
- H2O + NAD+ + tetradecanal → 2 H+ + myristic acid + NADH in the endoplasmic reticulum. MAR20059 (EC 1.2.1.48, 1.2.1.5), encoded by ALDH3A2.
- H+ + myristic acid + NADPH + O2 → H2O + NADP+ + 13-hydroxytetradecanoate in the endoplasmic reticulum. myristate (omega-1)-hydroxylase (EC 1.14.14.1), encoded by CYP2E1. PMID 10553002.
- H2O + NAD+ + tetradecanal → 2 H+ + myristic acid + NADH in the cytosol. MAR20060 (EC 1.2.1.48, 1.2.1.5), encoded by ALDH3A2.
- H2O + NAD+ + heptanal → 2 H+ + heptylic acid + NADH in the endoplasmic reticulum. MAR20062 (EC 1.2.1.3, 1.2.1.5), encoded by ALDH3A2.
- H2O + NAD+ + heptanal → 2 H+ + heptylic acid + NADH in the cytosol. MAR20063 (EC 1.2.1.3, 1.2.1.5), encoded by ALDH3A2.
- NAD+ + all-trans-4-hydroxyretinol → H+ + NADH + all-trans-4-hydroxyretinal in the cytosol. MAR20067 (EC 1.1.1.1), encoded by ADH1B.
- H2O + N-(5Z,8Z,11Z,14Z-eicosatetraenoyl)-sphinganine → arachidonate + sphinganine in the endoplasmic reticulum. MAR20073 (EC 3.5.1.23), encoded by ACER3.
- H2O + N-(5Z,8Z,11Z,14Z-eicosatetraenoyl)-sphinganine → arachidonate + sphinganine in the Golgi apparatus. MAR20074 (EC 3.5.1.23), encoded by ACER3.
- H2O + N-(5Z,8Z,11Z,14Z-eicosatetraenoyl)-(4R)-hydroxysphinganine → arachidonate + phytosphingosine in the endoplasmic reticulum. MAR20075 (EC 3.5.1.23), encoded by ACER3.
- H2O + N-(5Z,8Z,11Z,14Z-eicosatetraenoyl)-(4R)-hydroxysphinganine → arachidonate + phytosphingosine in the Golgi apparatus. MAR20076 (EC 3.5.1.23), encoded by ACER3.
- H2O + N-(11Z-eicosenoyl)-sphing-4-enine → cis-gondoic acid + sphingosine in the endoplasmic reticulum. MAR20077 (EC 3.5.1.23), encoded by ACER3.
- H2O + N-(11Z-eicosenoyl)-sphing-4-enine → cis-gondoic acid + sphingosine in the Golgi apparatus. MAR20078 (EC 3.5.1.23), encoded by ACER3.
- H2O + N-(11Z-eicosenoyl)-sphinganine → cis-gondoic acid + sphinganine in the endoplasmic reticulum. MAR20079 (EC 3.5.1.23), encoded by ACER3.
- H2O + N-(11Z-eicosenoyl)-sphinganine → cis-gondoic acid + sphinganine in the Golgi apparatus. MAR20080 (EC 3.5.1.23), encoded by ACER3.
- H2O + N-(11Z-eicosenoyl)-(4R)-hydroxysphinganine → cis-gondoic acid + phytosphingosine in the endoplasmic reticulum. MAR20081 (EC 3.5.1.23), encoded by ACER3.
- H2O + N-(11Z-eicosenoyl)-(4R)-hydroxysphinganine → cis-gondoic acid + phytosphingosine in the Golgi apparatus. MAR20082 (EC 3.5.1.23), encoded by ACER3.
- H2O + N-(9Z-octadecenoyl)-sphing-4-enine → oleate + sphingosine in the endoplasmic reticulum. MAR20083 (EC 3.5.1.23), encoded by ACER3.
- H2O + N-(9Z-octadecenoyl)-sphing-4-enine → elaidate + sphingosine in the Golgi apparatus. MAR20084 (EC 3.5.1.23), encoded by ACER3.
- H2O + N-(9Z-octadecenoyl)-sphinganine → oleate + sphinganine in the endoplasmic reticulum. MAR20085 (EC 3.5.1.23), encoded by ACER3.
- H2O + N-(9Z-octadecenoyl)-sphinganine → elaidate + sphinganine in the Golgi apparatus. MAR20086 (EC 3.5.1.23), encoded by ACER3.
- H2O + N-(9Z-octadecenoyl)-(4R)-hydroxysphinganine → oleate + phytosphingosine in the endoplasmic reticulum. MAR20087 (EC 3.5.1.23), encoded by ACER3.
- H2O + N-(9Z-octadecenoyl)-(4R)-hydroxysphinganine → elaidate + phytosphingosine in the Golgi apparatus. MAR20088 (EC 3.5.1.23), encoded by ACER3.
- H2O + Palmitoylethanolamide → ethanolamine + palmitate in the cytosol. MAR20093 (EC 3.5.1.60, 3.5.1.99), encoded by NAAA.
- 2 H+ + NADH + palmitate → H2O + hexadecanal + NAD+ in the cytosol. MAR20016 (EC 1.2.1.48), encoded by ALDH3B2 or ALDH3B2 or ALDH3B1 or ALDH3A2.
- H2O + C12:0-Ethanolamide, Didecanoyl Ethanolamide → ethanolamine + lauric acid in the cytosol. MAR20094 (EC 3.5.1.99), encoded by NAAA.
- 2 H+ + lauric acid + NADH → H2O + NAD+ + dodecanal in the cytosol. MAR20056 (EC 1.2.1.3, 1.2.1.48, 1.2.1.5), encoded by ALDH3A2.
- H2O + C14:0-Ethanolamide, Tetradecanoyl Ethanolamide → ethanolamine + myristic acid in the cytosol. MAR20095 (EC 3.5.1.99), encoded by NAAA.
- H2O + N-hexadecanoylsphing-4-enine → palmitate + sphingosine in the cytosol. MAR20096 (EC 3.5.1.23), encoded by ASAH1 or NAAA or ACER2 or ASAH2.
- H2O + N-dodecanoylsphing-4-enine → lauric acid + sphingosine in the cytosol. MAR20097 (EC 3.5.1.23), encoded by ASAH1 or NAAA or ACER2 or ASAH2.